Biotin metabolism in Oceanobacillus massiliensis str. N'diop
Subsystem of 946235.3 (emmamglass/ProbioticsAndWomensHealth), a genome-scale metabolic model of Oceanobacillus massiliensis str. N'diop. It holds 4 reactions and 4 genes.
The model file names no subsystems; reactions are grouped by the subsystem or pathway that their identifiers have in BiGG, VMH, KEGG or MetaCyc, so a group may be only a fragment of its pathway.
Gene identifiers with a prefix, such as ocn:CUC15_10525, appear to be sequence matches in KEGG and can belong to other species.

reaction | equation | compartment | EC | gene rule | PMID
Biotin:CoA ligase (AMP-forming) | BIOT + ATP → Biotinyl-5-AMP + PPi | cytosol | 6.2.1.11, 6.3.4.10, 6.3.4.11 | ocn:CUC15_10525 or wci:WS105_0555 | -
Biotinyl-5'-AMP:apo-[carboxylase] ligase (AMP-forming) | Apo-[carboxylase] + Biotinyl-5-AMP ⇌ AMP + 2 H+ + Holo-[carboxylase] | cytosol | 6.3.4.10, 6.3.4.11, 6.3.4.15 | ocn:CUC15_10525 or wci:WS105_0555 | -
Pimelyl-[Acyl-Carrier Protein] Methyl Ester Hydrolase | O-[S-(6-methoxycarbonylhexanoyl)pantetheine-4'-phosphoryl]-L-serine(1-) residue + H2O ⇌ 7-Hydroxy-7-oxoheptanoyl-[acyl-carrier protein] + Methanol | cytosol | 3.1.1.85 | vbr:A6E01_00775 | -
7,8-Diaminononanoate:carbon-dioxide cyclo-ligase | 7-8-Diaminononanoate + ATP + CO2 → Dethiobiotin + ADP + Phosphate + 3 H+ | cytosol | 6.3.3.3 | sgl:SG1466 | -